One subsystem of Core_model_1_0_0_alpha (Subasree514/Flux_Simulations), a genome-scale metabolic model of an organism or community that the file does not name: 6 reactions.

- Chorismate + L-Glutamine ⇌ H+ + Anthranilate + Pyruvate + L-Glutamate in the plastid. ANTHRANSYN-RXN:Anthranilate synthase (EC 4.1.3.27), no gene assigned.
- PPi + N-5-PHOSPHORIBOSYL-ANTHRANILATE ⇌ Anthranilate + PRPP in the plastid. PRTRANS-RXN:Anthranilate phosphoribosyltransferase (EC 2.4.2.18), no gene assigned.
- N-5-PHOSPHORIBOSYL-ANTHRANILATE → CARBOXYPHENYLAMINO-DEOXYRIBULOSE-P in the plastid. PRAISOM-RXN:Phosphoribosylanthranilate isomerase (EC 5.3.1.24), no gene assigned.
- CARBOXYPHENYLAMINO-DEOXYRIBULOSE-P + H+ → H2O + CARBON-DIOXIDE + INDOLE-3-GLYCEROL-P in the plastid. IGPSYN-RXN:NIL (EC 4.1.1.48), no gene assigned.
- INDOLE-3-GLYCEROL-P ⇌ Glyceraldehyde3-phosphate + indol in the plastid. RXN0-2381:NIL (EC 4.1.2.-), no gene assigned.
- indol + L-Serine → L-Tryptophan + H2O in the plastid. RXN0-2382:NIL (EC 4.2.1.20), no gene assigned.

Subsystem: tryptophanbiosynthesis